# Cardiolipin Biosynthesis CL(20:4(5Z,8Z,11Z,14Z)/18:4(6Z,9Z,12Z,15Z)/22:5(7Z,10Z,13Z,16Z,19Z)/20:5(5Z,8Z,11Z,14Z,17Z)) (SMP0326800)

Organism: Mus musculus
Category: Metabolite Pathway / Metabolic

## Description
Cardiolipin (CL) is an important component of the inner mitochondrial membrane where it constitutes about 20% of the total lipid composition. It is essential for the optimal function of numerous enzymes that are involved in mitochondrial energy metabolism (Wikipedia). Cardiolipin biosynthesis occurs mainly in the mitochondria, but there also exists an alternative synthesis route for CDP-diacylglycerol that takes place in the endoplasmic reticulum. This second route may supplement this pathway. All membrane-localized enzymes are coloured dark green in the image. First, dihydroxyacetone phosphate (or glycerone phosphate) from glycolysis is used by the cytosolic enzyme glycerol-3-phosphate dehydrogenase [NAD(+)] to synthesize sn-glycerol 3-phosphate. Second, the mitochondrial outer membrane enzyme glycerol-3-phosphate acyltransferase esterifies an acyl-group to the sn-1 position of sn-glycerol 3-phosphate to form 1-acyl-sn-glycerol 3-phosphate (lysophosphatidic acid or LPA). Third, the enzyme 1-acyl-sn-glycerol-3-phosphate acyltransferase converts LPA into phosphatidic acid (PA or 1,2-diacyl-sn-glycerol 3-phosphate) by esterifying an acyl-group to the sn-2 position of the glycerol backbone. PA is then transferred to the inner mitochondrial membrane to continue cardiolipin synthesis. Fourth, magnesium-dependent phosphatidate cytidylyltransferase catalyzes the conversion of PA into CDP-diacylglycerol. Fifth, CDP-diacylglycerol--glycerol-3-phosphate 3-phosphatidyltransferase synthesizes phosphatidylglycerophosphate (PGP). Sixth, phosphatidylglycerophosphatase and protein-tyrosine phosphatase dephosphorylates PGP to form phosphatidylglycerol (PG). Last, cardiolipin synthase catalyzes the synthesis of cardiolipin by transferring a phosphatidyl group from a second CDP-diacylglycerol to PG. It requires a divalent metal cation cofactor.

## Proteins
Glycerol-3-phosphate dehydrogenase [NAD(+)], cytoplasmic (Gpd1, P13707); Glycerol-3-phosphate dehydrogenase [NAD(+)], cytoplasmic (Gpd1, Q5DTS5); 1-Acyl-sn-glycerol-3-phosphate acyltransferase epsilon (Agpat5, Q9D1E8); 1-acyl-sn-glycerol-3-phosphate acyltransferase epsilon (Agpat5, Q8CGN6); Phosphatidate cytidylyltransferase 2 (Cds2, Q99L43); Phosphatidate cytidylyltransferase 2 (Cds2, Q6NSU1); CDP-diacylglycerol--glycerol-3-phosphate 3-phosphatidyltransferase, mitochondrial (Pgs1, Q8BHF7); CDP-diacylglycerol--glycerol-3-phosphate 3-phosphatidyltransferase, mitochondrial (Pgs1, Q8R4R7); Phosphatidylglycerophosphatase and protein-tyrosine phosphatase 1 (Ptpmt1, Q66GT5); Phosphatidylglycerophosphatase and protein-tyrosine phosphatase 1 (Ptpmt1, Q9D622); Glycerol-3-phosphate acyltransferase; Cardiolipin synthase

## Genes in the diagram
Gpam, Crls1

## Metabolites
Arachidonyl-CoA; Coenzyme A; Cytidine monophosphate; Cytidine triphosphate; Dihydroxyacetone phosphate; Glycerol 3-phosphate; Hydrogen Ion; LysoPA(20:4(5Z,8Z,11Z,14Z)/0:0); NAD; NADH; PA(20:4(5Z,8Z,11Z,14Z)/18:4(6Z,9Z,12Z,15Z)); PG(16:0/16:0); Phosphate; Pyrophosphate; Stearidonoyl-CoA; Water

## Reactions among these elements
1. Dihydroxyacetone phosphate + NADH => Glycerol 3-phosphate + NAD; enzyme: Glycerol-3-phosphate dehydrogenase [NAD(+)], cytoplasmic (Gpd1)
2. Arachidonyl-CoA + Glycerol 3-phosphate => Coenzyme A + LysoPA(20:4(5Z,8Z,11Z,14Z)/0:0); enzyme: Glycerol-3-phosphate acyltransferase (Gpam)

## References
PMID 3027100, PMID 3755721, PMID 3015943, PMID 1721057, PMID 16682971, PMID 16141072